One subsystem of GCA_900200035.1 (dienerlab/2026_strain_course), a genome-scale metabolic model of an organism or community that the file does not name: 6 reactions and 6 genes.

1. (R)-3-Hydroxytetradecanoly-[acyl-carrier-protein]:UDP-N-acetyl-glucosamine 3-O-(3-hydroxytetradecanoyl)transferase, EC 2.3.1.129
   UDP-N-acetylglucosamine + HMA → UDP-3-O-(beta-hydroxymyristoyl)-N-acetylglucosamine + ACP  (cytosol)
   Genes: FZTC01000014_1_347

2. UDP-3-O-[(3R)-3-hydroxymyristoyl]-N-acetylglucosamine amidohydrolase, EC 3.5.1.108
   H2O + UDP-3-O-(beta-hydroxymyristoyl)-N-acetylglucosamine ⇌ Acetate + UDP-3-O-(beta-hydroxymyristoyl)-D-glucosamine  (cytosol)
   Genes: FZTC01000014_1_252

3. (3R)-3-hydroxymyristoyl-[acyl-carrier protein]:UDP-3-O-[(3R)-3-hydroxymyristoyl]-alpha-D-glucosamine N-acetyltransferase, EC 2.3.1.191
   UDP-3-O-(beta-hydroxymyristoyl)-D-glucosamine + HMA → H+ + UDP-2,3-bis(3-hydroxytetradecanoyl)glucosamine + ACP  (cytosol)
   Genes: FZTC01000014_1_345

4. UDP-2,3-bis[(3R)-3-hydroxymyristoyl]-alpha-D-glucosamine 2,3-bis[(3R)-3-hydroxymyristoyl]-beta-D-glucosaminyl 1-phosphate phosphohydrolase, EC 3.6.1.54
   H2O + UDP-2,3-bis(3-hydroxytetradecanoyl)glucosamine → 2 H+ + UMP + Lipid X  (cytosol)
   Genes: FZTC01000015_1_338

5. UDP-2,3-bis(3-hydroxytetradecanoyl)glucosamine:2,3-bis-(3-hydroxytetradecanoyl)-alpha-D-glucosaminyl-1-phosphate 2,3-bis(3-hydroxytetradecanoyl)-glucosaminyltransferase, EC 2.4.1.182
   UDP-2,3-bis(3-hydroxytetradecanoyl)glucosamine + Lipid X ⇌ UDP + Lipid A disaccharide  (cytosol)
   Genes: FZTC01000014_1_348

6. ATP:2,3,2',3'-tetrakis(3-hydroxytetradecanoyl)-D-glucosaminyl-beta-D-1,6-glucosaminyl-alpha-phosphate 4-O'-phosphotransferase, EC 2.7.1.130
   ATP + Lipid A disaccharide → H+ + ADP + Lipid IV(A)  (cytosol)
   Genes: FZTC01000015_1_885

Subsystem: lipid IVA biosynthesis (H. pylori)